2702.149 (emmamglass/bacterialvaginosis_interactions): Porphyrin and chlorophyll metabolism
Organism: Gardnerella vaginalis
10 reactions and 11 genes.
The model file names no subsystems; reactions are grouped by the subsystem or pathway that their identifiers have in BiGG, VMH, KEGG or MetaCyc, so a group may be only a fragment of its pathway.
Gene identifiers with a prefix, such as dfo:Dform_00671, appear to be sequence matches in KEGG and can belong to other species.

1. Coproporphyrinogen-Iii:S-Adenosyl-L-Methionine Oxidoreductase(Decarboxylating), EC 1.3.98.3, 1.3.99.22
   2 S-Adenosyl-L-methionine + CoproporphyrinogenIII <=> 2 L-Methionine + ProtoporphyrinogenIX + 2 5'-Deoxyadenosine + 2 CO2  (cytosol)
   Genes: dfo:Dform_00671

2. 3-vinylbacteriochlorophyllide-a:ferredoxin oxidoreductase
   Chlorophyllide + Reducedferredoxin + 2 H+ <=> 2-deacetyl-2-vinyl bacteriochlorophyllide a + Oxidizedferredoxin  (cytosol)
   Genes: paa:Paes_1535

3. 3-hydroxyethylbacteriochlorophyllide-a:ferredoxin oxidoreductase
   2-devinyl-2-hydroxyethylchlorophyllide a + 2 H+ + Reducedferredoxin <=> 3-Hydroxyethylbacteriochlorophyllide a + Oxidizedferredoxin  (cytosol)
   Genes: paa:Paes_1535

4. (S)-4-Amino-5-oxopentanoate 4,5-aminomutase, EC 5.4.3.8
   L-Glutamate1-semialdehyde <=> 5-Aminolevulinate  (cytosol)
   Genes: ckp:ckrop_1905

5. S-Adenosyl-L-Methionine:Cobalt-Precorrin-5B (C1)-Methyltransferase, EC 2.1.1.195
   Cobalt-precorrin 5B + S-Adenosyl-L-methionine <=> Cobalt-precorrin 6 + S-Adenosyl-homocysteine + H+  (cytosol)
   Genes: pth:PTH_0951 or fpra:CG447_11805

6. Magnesium-protoporphyrin IX chelatase, EC 6.6.1.1
   Mg + Protoporphyrin + H2O + ATP <=> Mg-protoporphyrin IX + ADP + Phosphate + 3 H+  (cytosol)
   Genes: ssan:NX02_18490 or mka:MK0192

7. adenosylcobyric acid synthase (glutamine-hydrolysing), EC 6.3.5.10
   Adenosyl cobyrinate diamide + 4 H2O + 4 ATP + 4 L-Glutamine <=> Adenosylcobyric acid + 4 ADP + 4 Phosphate + 4 L-Glutamate + 4 H+  (cytosol)
   Genes: fpra:CG447_11875

8. CobT, EC 2.4.2.21
   Dimethylbenzimidazole + Nicotinate ribonucleotide <=> H+ + Niacin + alpha-Ribazole 5'-phosphate  (cytosol)
   Genes: bpsa:BBU_1201

9. alpha-ribazole 5-phosphate phosphatase, EC 3.1.3.73
   alpha-Ribazole 5'-phosphate + H2O => alpha-Ribazole + Phosphate  (cytosol)
   Genes: cjk:jk0669

10. Anaerobic Cobalt Chelatase, EC 4.99.1.3
   Co2+ + Sirohydrochlorin <=> Cobalt-precorrin 2 + 2 H+  (cytosol)
   Genes: kal:KALB_1452

Genes: dfo:Dform_00671, paa:Paes_1535, cjk:jk0669, ckp:ckrop_1905, pth:PTH_0951, fpra:CG447_11805, ssan:NX02_18490, mka:MK0192, fpra:CG447_11875, bpsa:BBU_1201, kal:KALB_1452